# Vitamin B6 metabolism - Streptococcus mutans UA159 (serotype c)
KEGG pathway smu00750
Organism: Streptococcus mutans UA159 (serotype c) (Prokaryotes > Bacteria > Bacilli > Streptococcus)
Derived from the reference map by orthology, which does not show that the pathway is active here.
Class: Metabolism > Metabolism of cofactors and vitamins

[Reactions]
2-Oxo-3-hydroxy-4-phosphobutanoate <=> O-Phospho-4-hydroxy-L-threonine. O-Phospho-4-hydroxy-L-threonine + 2-Oxoglutarate <=> 2-Oxo-3-hydroxy-4-phosphobutanoate + L-Glutamate (R05085, EC 2.6.1.52). Catalysed by phosphoserine aminotransferase: serC (SMU_1656).
O-Phospho-4-hydroxy-L-threonine => 4-Hydroxy-L-threonine. O-Phospho-4-hydroxy-L-threonine + H2O <=> 4-Hydroxy-L-threonine + Orthophosphate (R05086, EC 4.2.3.1). Catalysed by threonine synthase: thrC (SMU_70).
Pyridoxal => Pyridoxal phosphate. ATP + Pyridoxal <=> ADP + Pyridoxal phosphate (R00174, EC 2.7.1.35). Catalysed by pyridoxine kinase: thiD (SMU_85), SMU_954.
Pyridoxine => Pyridoxine phosphate. ATP + Pyridoxine <=> ADP + Pyridoxine phosphate (R01909, EC 2.7.1.35). Catalysed by pyridoxine kinase: thiD, SMU_954.
Pyridoxamine => Pyridoxamine phosphate. ATP + Pyridoxamine <=> ADP + Pyridoxamine phosphate (R02493, EC 2.7.1.35). Catalysed by pyridoxine kinase: thiD, SMU_954.
